blankName (saracardoso/Metabolic_Models): Biopterin metabolism
Organism: Homo sapiens
27 reactions and 12 genes.

- GTP + H2O -> 6-[(1S,2R)-1,2-dihydroxy-3-triphosphooxypropyl]-7,8-dihydropterin + formate + H+ in the cytosol. MAR04160 (EC 3.5.4.16), encoded by GCH1. PMID 10727395. KEGG R00424; MetaNetX MNXR100453.
- 6-[(1S,2R)-1,2-dihydroxy-3-triphosphooxypropyl]-7,8-dihydropterin -> 6-pyruvoyltetrahydropterin + triphosphate in the cytosol. MAR04163 (EC 4.2.3.12), encoded by PTS. PMID 7493990. KEGG R04286; MetaNetX MNXR103331.
- 6-pyruvoyltetrahydropterin + 2 H+ + 2 NADPH <-> 2 NADP+ + tetrahydrobiopterin in the cytosol. MAR04165 (EC 1.1.1.153), encoded by SPR. KEGG R08208.
- dihydrobiopterin + H+ + NADPH <-> NADP+ + tetrahydrobiopterin in the cytosol. MAR04523 (EC 1.5.1.34), encoded by QDPR. PMID 7317032. KEGG R01794; MetaNetX MNXR105334, MNXR107173.
- O2 + tetrahydrobiopterin + tryptophan -> 5-hydroxy-L-tryptophan + dihydrobiopterin + H2O in the cytosol. L-Tryptophan, Tetrahydrobiopterin:Oxygen Oxidoreductase (5-Hydroxylating) (EC 1.14.16.4), encoded by TPH1 or TPH2. Closed in the default model.
- 5-methyl-THF + dihydrobiopterin -> 5,10-methylene-THF + H+ + tetrahydrobiopterin in the cytosol. MAR08740, no gene assigned. MetaNetX MNXR97459. Closed in the default model.
- 6-pyruvoyltetrahydropterin + H+ + NADPH -> 6-lactoyl-5,6,7,8-tetrahydropterin + NADP+ in the cytosol. MAR04166 (EC 1.1.1.153, 1.1.1.220), encoded by SPR. PMID 1883349, 2511841. KEGG R04285; MetaNetX MNXR105367. Closed in the default model.
- 6-lactoyl-5,6,7,8-tetrahydropterin + H+ + NADPH -> NADP+ + tetrahydrobiopterin in the cytosol. MAR04167 (EC 1.1.1.153), encoded by SPR. PMID 1883349. KEGG R01813; MetaNetX MNXR105336. Closed in the default model.
- 6-[(1S,2R)-1,2-dihydroxy-3-triphosphooxypropyl]-7,8-dihydropterin + 3 H2O -> dihydroneopterin + 2 H+ + 3 Pi in the cytosol. MAR04816 (EC 3.1.3.1), encoded by ALPL or ALPP or ALPG or ALPI. PMID 1730777. KEGG R04620; MetaNetX MNXR95665.
- 2,5-diamino-6-(5-triphosphoryl-3,4-trihydroxy-2-oxopentyl)-amino-4-oxopyrimidine <-> 6-[(1S,2R)-1,2-dihydroxy-3-triphosphooxypropyl]-7,8-dihydropterin + H2O in the cytosol. MAR04817 (EC 3.5.4.16), encoded by GCH1. PMID 10727395. KEGG R04639; MetaNetX MNXR105370.
- 2,5-diaminopyrimidine nucleoside triphosphate + formate + H+ <-> formamidopyrimidine nucleoside triphosphate + H2O in the cytosol. MAR04833 (EC 3.5.4.16), encoded by GCH1. PMID 10727395. KEGG R05046; MetaNetX MNXR105382.
- GTP + H2O -> 6-[(1S,2R)-1,2-dihydroxy-3-triphosphooxypropyl]-7,8-dihydropterin + formate + H+ in the nucleus. MAR04162 (EC 3.5.4.16), encoded by GCH1. PMID 10727395. KEGG R00424; MetaNetX MNXR100453.
- 2,5-diamino-6-(5-triphosphoryl-3,4-trihydroxy-2-oxopentyl)-amino-4-oxopyrimidine <-> 6-[(1S,2R)-1,2-dihydroxy-3-triphosphooxypropyl]-7,8-dihydropterin + H2O in the nucleus. MAR04818 (EC 3.5.4.16), encoded by GCH1. PMID 10727395. KEGG R04639; MetaNetX MNXR105370.
- 6-[(1S,2R)-1,2-dihydroxy-3-triphosphooxypropyl]-7,8-dihydropterin -> 6-pyruvoyltetrahydropterin + triphosphate in the nucleus. MAR08738 (EC 4.2.3.12), encoded by PTS. KEGG R04286; MetaNetX MNXR103331.
- 6-pyruvoyltetrahydropterin + 2 H+ + 2 NADPH -> 2 NADP+ + tetrahydrobiopterin in the nucleus. MAR08739 (EC 1.1.1.153), encoded by SPR. KEGG R08208; MetaNetX MNXR104500.
- 2,5-diaminopyrimidine nucleoside triphosphate + formate + H+ <-> formamidopyrimidine nucleoside triphosphate + H2O in the nucleus. MAR04834 (EC 3.5.4.16), encoded by GCH1. PMID 10727395. KEGG R05046; MetaNetX MNXR105382.
- GTP + H2O -> formamidopyrimidine nucleoside triphosphate in the cytosol. MAR04169 (EC 3.5.4.16), encoded by GCH1. PMID 10727395. KEGG R00428; MetaNetX MNXR105308.
- GTP + H2O -> formamidopyrimidine nucleoside triphosphate in the nucleus. MAR04170 (EC 3.5.4.16), encoded by GCH1. PMID 10727395. KEGG R00428; MetaNetX MNXR105308.
- 4alpha-hydroxytetrahydrobiopterin <-> H2O + O2-4a-cyclic-tetrahydrobiopterin in the cytosol. MAR04539 (EC 4.2.1.96), encoded by PCBD2 or PCBD1. PMID 10727395, 8921004, 10727395, 10727395, 10727395. MetaNetX MNXR103536.
- O2-4a-cyclic-tetrahydrobiopterin <-> quinonoid dihydrobiopterin in the cytosol. MAR04541 (EC 4.2.1.96), encoded by PCBD2 or PCBD1. MetaNetX MNXR103715.
- 4alpha-hydroxytetrahydrobiopterin <-> H2O + quinonoid dihydrobiopterin in the cytosol. MAR04543 (EC 4.2.1.96), encoded by PCBD2 or PCBD1. PMID 1988938, 1355046, 10727395. KEGG R04734; MetaNetX MNXR103474.
- 4alpha-hydroxytetrahydrobiopterin <-> H2O + O2-4a-cyclic-tetrahydrobiopterin in the nucleus. MAR04540 (EC 4.2.1.96), encoded by PCBD2 or PCBD1. PMID 10727395, 8921004, 10727395, 10727395, 10727395. MetaNetX MNXR103536.
- O2-4a-cyclic-tetrahydrobiopterin <-> quinonoid dihydrobiopterin in the nucleus. MAR04542 (EC 4.2.1.96), encoded by PCBD2 or PCBD1. PMID 8921004. MetaNetX MNXR103715.
- 4alpha-hydroxytetrahydrobiopterin <-> H2O + quinonoid dihydrobiopterin in the nucleus. MAR04544 (EC 4.2.1.96), encoded by PCBD2 or PCBD1. PMID 1988938, 1355046, 10727395. KEGG R04734; MetaNetX MNXR103474.
- 2,5-diamino-6-(5-triphosphoryl-3,4-trihydroxy-2-oxopentyl)-amino-4-oxopyrimidine <-> 2,5-diaminopyrimidine nucleoside triphosphate in the cytosol. MAR04835 (EC 3.5.4.16), encoded by GCH1. PMID 10727395. KEGG R05048; MetaNetX MNXR105383.
- 2,5-diamino-6-(5-triphosphoryl-3,4-trihydroxy-2-oxopentyl)-amino-4-oxopyrimidine <-> 2,5-diaminopyrimidine nucleoside triphosphate in the nucleus. MAR04836 (EC 3.5.4.16), encoded by GCH1. PMID 10727395. KEGG R05048; MetaNetX MNXR105383.
- 4alpha-hydroxytetrahydrobiopterin -> dihydrobiopterin + H2O in the cytosol. MAR08538 (EC 4.2.1.96), encoded by PCBD2 or PCBD1. KEGG R04734; MetaNetX MNXR104802.

Genes: GCH1, PTS, SPR, QDPR, PCBD2, PCBD1, ALPL, ALPP, ALPG, ALPI, TPH1, TPH2